Lactobacillus pentosus strain FL0421 (Tjmoutinho/Lactobacillus): Pyruvate metabolism
Organism: Lactiplantibacillus pentosus
10 reactions and 17 genes.
The model file names no subsystems; reactions are grouped by the subsystem or pathway that their identifiers have in BiGG, VMH, KEGG or MetaCyc, so a group may be only a fragment of its pathway.

1. (R)-Lactate:ferricytochrome-c 2-oxidoreductase (rxn00146_c), EC 1.1.2.4
   2 Cytochrome c3+ + D-Lactate ⇌ Pyruvate + 2 H+ + 2 Cytochrome c2+  (cytosol)
   Genes: 1589_._8_._peg_._1230 or 1589_._8_._peg_._2034

2. Pyruvate:oxygen 2-oxidoreductase (phosphorylating) (rxn00152_c), EC 1.2.3.3
   O2 + Phosphate + Pyruvate + H+ → CO2 + H2O2 + Acetylphosphate  (cytosol)
   Genes: 1589_._8_._peg_._2055 or 1589_._8_._peg_._2057 or 1589_._8_._peg_._2715

3. ATP:pyruvate,water phosphotransferase (rxn00147_c), EC 2.7.9.2
   H2O + ATP + Pyruvate → Phosphate + AMP + Phosphoenolpyruvate + 3 H+  (cytosol)
   Genes: 1589_._8_._peg_._1350

4. (R)-Lactate:NAD+ oxidoreductase (rxn00500_c), EC 1.1.1.28
   NAD + D-Lactate ⇌ NADH + Pyruvate + H+  (cytosol)
   Genes: (1589_._8_._peg_._1230 or 1589_._8_._peg_._2034) or (1589_._8_._peg_._1230 or 1589_._8_._peg_._2034)

5. (S)-Lactate:ferricytochrome-c 2-oxidoreductase (rxn00145_c), EC 1.1.2.3
   2 Cytochrome c3+ + L-Lactate ⇌ Pyruvate + 2 H+ + 2 Cytochrome c2+  (cytosol)
   Genes: 1589_._8_._peg_._1837 or 1589_._8_._peg_._196 or 1589_._8_._peg_._2469 or 1589_._8_._peg_._44 or 1589_._8_._peg_._944

6. Acetyl-CoA:formate C-acetyltransferase (rxn00157_c), EC 2.3.1.54
   Acetyl-CoA + Formate ⇌ CoA + Pyruvate  (cytosol)
   Genes: 1589_._8_._peg_._910 or 1589_._8_._peg_._909

7. oxaloacetate carboxy-lyase (pyruvate-forming) (rxn00162_c), EC 1.1.1.38, 1.1.1.40, 4.1.1.112
   Oxaloacetate + H+ → CO2 + Pyruvate  (cytosol)
   Genes: 1589_._8_._peg_._1506

8. (S)-malate:NAD+ oxidoreductase (decarboxylating) (rxn00159_c), EC 1.1.1.38, 1.1.1.39
   NAD + L-Malate → NADH + CO2 + Pyruvate  (cytosol)
   Genes: 1589_._8_._peg_._1821

9. (S)-Malate:NADP+ oxidoreductase(oxaloacetate-decarboxylating) (rxn00161_c), EC 1.1.1.40
   NADP + L-Malate → NADPH + CO2 + Pyruvate  (cytosol)
   Genes: 1589_._8_._peg_._1834

10. (S)-lactate acetaldehyde-lyase (formate-forming) (rxn00542_c), EC 4.1.2.36
   L-Lactate ⇌ Formate + Acetaldehyde  (cytosol)
   Genes: 1589_._8_._peg_._93

Genes: 1589_._8_._peg_._2055, 1589_._8_._peg_._2057, 1589_._8_._peg_._2715, 1589_._8_._peg_._1230, 1589_._8_._peg_._2034, 1589_._8_._peg_._1350, 1589_._8_._peg_._1506, 1589_._8_._peg_._1837, 1589_._8_._peg_._196, 1589_._8_._peg_._2469, 1589_._8_._peg_._44, 1589_._8_._peg_._944, 1589_._8_._peg_._1821, 1589_._8_._peg_._1834, 1589_._8_._peg_._93, 1589_._8_._peg_._910, 1589_._8_._peg_._909